# Biosynthesis of cofactors - Nitratireductor rhodophyticola (part 2 of 2)
KEGG pathway nrh01240
Organism: Nitratireductor rhodophyticola (Prokaryotes > Bacteria > Alphaproteobacteria > Nitratireductor)
Genes are placed on KEGG's reference pathway by orthology. The organism may not use every step.

Riboflavin biosynthesis, plants and bacteria, GTP => riboflavin/FMN/FAD (module M00125, partly present):
6. 5-Amino-6-(1-D-ribitylamino)uracil + L-3,4-Dihydroxybutan-2-one 4-phosphate => 6,7-Dimethyl-8-(D-ribityl)lumazine. 5-Amino-6-(1-D-ribitylamino)uracil + L-3,4-Dihydroxybutan-2-one 4-phosphate <=> 6,7-Dimethyl-8-(D-ribityl)lumazine + 2 H2O + Orthophosphate (R04457, EC 2.5.1.78). Catalysed by 6,7-dimethyl-8-ribityllumazine synthase: ribH (T8J41_17645), T8J41_18450.
7. 6,7-Dimethyl-8-(D-ribityl)lumazine => Riboflavin. 2 6,7-Dimethyl-8-(D-ribityl)lumazine <=> Riboflavin + 5-Amino-6-(1-D-ribitylamino)uracil (R00066, EC 2.5.1.9). Catalysed by riboflavin synthase: T8J41_17650.
8. Riboflavin => FMN. ATP + Riboflavin <=> ADP + FMN (R00549, EC 2.7.1.26). Catalysed by riboflavin kinase / FMN adenylyltransferase: T8J41_01235.
9. FMN => FAD. ATP + FMN <=> Diphosphate + FAD (R00161, EC 2.7.7.2). Catalysed by riboflavin kinase / FMN adenylyltransferase: T8J41_01235.

Pimeloyl-ACP biosynthesis, BioC-BioH pathway, malonyl-ACP => pimeloyl-ACP (module M00572, partly present):
1. Malonyl-[acyl-carrier protein] => Malonyl-[acp] methyl ester. Reaction R09543. No gene is listed for this step.
2. Malonyl-[acp] methyl ester => 3-Ketoglutaryl-[acp] methyl ester. Malonyl-[acp] methyl ester + Malonyl-[acyl-carrier protein] <=> 3-Ketoglutaryl-[acp] methyl ester + CO2 + Acyl-carrier protein (R10115, EC 2.3.1.179, 2.3.1.41). Catalysed by 3-oxoacyl-[acyl-carrier-protein] synthase I: fabB (T8J41_04300); 3-oxoacyl-[acyl-carrier-protein] synthase II: T8J41_16780, T8J41_16785, fabF (T8J41_17135), fabF (T8J41_18095).
3. 3-Ketoglutaryl-[acp] methyl ester => 3-Hydroxyglutaryl-[acp] methyl ester. 3-Ketoglutaryl-[acp] methyl ester + NADPH + H+ <=> 3-Hydroxyglutaryl-[acp] methyl ester + NADP+ (R10116, EC 1.1.1.100). Catalysed by 3-oxoacyl-[acyl-carrier protein] reductase: T8J41_00270, T8J41_02165, T8J41_06880, T8J41_09430, T8J41_09435, T8J41_10970, fabG (T8J41_18110), T8J41_20125.
4. 3-Hydroxyglutaryl-[acp] methyl ester => Enoylglutaryl-[acp] methyl ester. 3-Hydroxyglutaryl-[acp] methyl ester <=> Enoylglutaryl-[acp] methyl ester + H2O (R10117, EC 4.2.1.59). Catalysed by 3-hydroxyacyl-[acyl-carrier-protein] dehydratase: fabZ (T8J41_16260).
5. Enoylglutaryl-[acp] methyl ester => Glutaryl-[acp] methyl ester. Enoylglutaryl-[acp] methyl ester + NADPH + H+ <=> Glutaryl-[acp] methyl ester + NADP+ (R10118, EC 1.3.1.10). Catalysed by enoyl-[acyl-carrier protein] reductase I: fabI (T8J41_00015), fabI (T8J41_04305).
6. Glutaryl-[acp] methyl ester => 3-Ketopimeloyl-[acp] methyl ester. Glutaryl-[acp] methyl ester + Malonyl-[acyl-carrier protein] <=> 3-Ketopimeloyl-[acp] methyl ester + CO2 + Acyl-carrier protein (R10119, EC 2.3.1.179, 2.3.1.41). Catalysed by 3-oxoacyl-[acyl-carrier-protein] synthase I: fabB; 3-oxoacyl-[acyl-carrier-protein] synthase II: T8J41_16780, T8J41_16785, fabF.
7. 3-Ketopimeloyl-[acp] methyl ester => 3-Hydroxypimeloyl-[acp] methyl ester. 3-Ketopimeloyl-[acp] methyl ester + NADPH + H+ <=> 3-Hydroxypimeloyl-[acp] methyl ester + NADP+ (R10120, EC 1.1.1.100). Catalysed by 3-oxoacyl-[acyl-carrier protein] reductase: T8J41_00270, T8J41_02165, T8J41_06880, T8J41_09430, T8J41_09435, T8J41_10970, fabG, T8J41_20125.
8. 3-Hydroxypimeloyl-[acp] methyl ester => Enoylpimeloyl-[acp] methyl ester. 3-Hydroxypimeloyl-[acp] methyl ester <=> Enoylpimeloyl-[acp] methyl ester + H2O (R10121, EC 4.2.1.59). Catalysed by 3-hydroxyacyl-[acyl-carrier-protein] dehydratase: fabZ.
9. Enoylpimeloyl-[acp] methyl ester => Pimeloyl-[acyl-carrier protein] methyl ester. Enoylpimeloyl-[acp] methyl ester + NADPH + H+ <=> Pimeloyl-[acyl-carrier protein] methyl ester + NADP+ (R10122, EC 1.3.1.10). Catalysed by enoyl-[acyl-carrier protein] reductase I: fabI.
10. Pimeloyl-[acyl-carrier protein] methyl ester => Pimeloyl-[acyl-carrier protein]. Reaction R09725. No gene is listed for this step.

De novo pyrimidine biosynthesis, glutamine (+ PRPP) => UMP (module M00051, partly present):
1. L-Glutamine => Carbamoyl phosphate. 2 ATP + L-Glutamine + HCO3- + H2O <=> 2 ADP + Orthophosphate + L-Glutamate + Carbamoyl phosphate (R00575, EC 6.3.5.5). Catalysed by carbamoyl-phosphate synthase large subunit: carB (T8J41_12160); carbamoyl-phosphate synthase small subunit: carA (T8J41_12195).
2. Carbamoyl phosphate => N-Carbamoyl-L-aspartate. Carbamoyl phosphate + L-Aspartate <=> Orthophosphate + N-Carbamoyl-L-aspartate (R01397, EC 2.1.3.2). Catalysed by aspartate carbamoyltransferase catalytic subunit: T8J41_16435.
3. N-Carbamoyl-L-aspartate => (S)-Dihydroorotate. (S)-Dihydroorotate + H2O <=> N-Carbamoyl-L-aspartate (R01993, EC 3.5.2.3). Catalysed by dihydroorotase: pyrC (T8J41_05075), T8J41_16440.
4. (S)-Dihydroorotate => Orotate. (S)-Dihydroorotate + Quinone <=> Orotate + Hydroquinone (R01868, EC 1.3.5.2). Catalysed by dihydroorotate dehydrogenase: T8J41_02875. Alternatively: (S)-Dihydroorotate + NAD+ <=> Orotate + H+ + NADH (R01869, EC 1.3.1.14). Catalysed by dihydroorotate dehydrogenase electron transfer subunit: T8J41_22320; dihydroorotate dehydrogenase (NAD+) catalytic subunit: T8J41_22325.
5. Orotate + 5-Phospho-alpha-D-ribose 1-diphosphate => Orotidine 5'-phosphate. Orotidine 5'-phosphate + Diphosphate <=> Orotate + 5-Phospho-alpha-D-ribose 1-diphosphate (R01870, EC 2.4.2.10). Catalysed by orotate phosphoribosyltransferase: T8J41_12275, T8J41_22335.
6. Orotidine 5'-phosphate => UMP. Orotidine 5'-phosphate <=> UMP + CO2 (R00965, EC 4.1.1.23). Catalysed by orotidine-5'-phosphate decarboxylase: pyrF (T8J41_05800).

Ubiquinone biosynthesis, prokaryotes, chorismate (+ polyprenyl-PP) => ubiquinol (module M00117, partly present):
1. Chorismate <=> 4-Hydroxybenzoate. Reaction R01302. No gene is listed for this step.
2. 4-Hydroxybenzoate + all-trans-Polyprenyl diphosphate => 4-Hydroxy-3-polyprenylbenzoate. all-trans-Polyprenyl diphosphate + 4-Hydroxybenzoate <=> 4-Hydroxy-3-polyprenylbenzoate + Diphosphate (R05000, EC 2.5.1.39). Catalysed by 4-hydroxybenzoate polyprenyltransferase: ubiA (T8J41_00055).
3. 4-Hydroxy-3-polyprenylbenzoate => 2-Polyprenylphenol. Reaction R04985. No gene is listed for this step.
4. 2-Polyprenylphenol => 2-Polyprenyl-6-hydroxyphenol. Reaction R08768. No gene is listed for this step.
5. 2-Polyprenyl-6-hydroxyphenol => 2-Polyprenyl-6-methoxyphenol. 2-Polyprenyl-6-hydroxyphenol + S-Adenosyl-L-methionine <=> 2-Polyprenyl-6-methoxyphenol + S-Adenosyl-L-homocysteine (R08769, EC 2.1.1.222). Catalysed by 2-polyprenyl-6-hydroxyphenyl methylase / 3-demethylubiquinone-9 3-methyltransferase: ubiG (T8J41_09295).
6. 2-Polyprenyl-6-methoxyphenol => 2-Methoxy-6-all-trans-polyprenyl-1,4-benzoquinol. 2-Polyprenyl-6-methoxyphenol + Oxygen <=> 2-Methoxy-6-all-trans-polyprenyl-1,4-benzoquinol + H2O (R12658, EC 1.14.13.-). Catalysed by 2-octaprenyl-6-methoxyphenol hydroxylase: T8J41_07290, T8J41_15755.
7. 2-Methoxy-6-all-trans-polyprenyl-1,4-benzoquinol => 5-Methoxy-2-methyl-3-(all-trans-polyprenyl)benzene-1,4-diol. S-Adenosyl-L-methionine + 2-Methoxy-6-all-trans-polyprenyl-1,4-benzoquinol <=> S-Adenosyl-L-homocysteine + 5-Methoxy-2-methyl-3-(all-trans-polyprenyl)benzene-1,4-diol (R09737, EC 2.1.1.201). Catalysed by demethylmenaquinone methyltransferase / 2-methoxy-6-polyprenyl-1,4-benzoquinol methylase: ubiE (T8J41_05370).
8. 5-Methoxy-2-methyl-3-(all-trans-polyprenyl)benzene-1,4-diol => 3-Demethylubiquinol. Reaction R12067. No gene is listed for this step.
9. 3-Demethylubiquinol => Ubiquinol. S-Adenosyl-L-methionine + 3-Demethylubiquinol <=> S-Adenosyl-L-homocysteine + Ubiquinol (R12657, EC 2.1.1.64). Catalysed by 2-polyprenyl-6-hydroxyphenyl methylase / 3-demethylubiquinone-9 3-methyltransferase: ubiG.

Pyridoxal phosphate biosynthesis, erythrose-4P => pyridoxal-P (module M00124, partly present):
1. D-Erythrose 4-phosphate <=> 4-Phospho-D-erythronate. Reaction R01825. No gene is listed for this step.
2. 4-Phospho-D-erythronate <=> 2-Oxo-3-hydroxy-4-phosphobutanoate. Reaction R04210. No gene is listed for this step.
3. 2-Oxo-3-hydroxy-4-phosphobutanoate <=> O-Phospho-4-hydroxy-L-threonine. O-Phospho-4-hydroxy-L-threonine + 2-Oxoglutarate <=> 2-Oxo-3-hydroxy-4-phosphobutanoate + L-Glutamate (R05085, EC 2.6.1.52). Catalysed by phosphoserine aminotransferase: T8J41_07735.
4. O-Phospho-4-hydroxy-L-threonine => 2-Amino-3-oxo-4-phosphonooxybutyrate. O-Phospho-4-hydroxy-L-threonine + NAD+ <=> 2-Amino-3-oxo-4-phosphonooxybutyrate + NADH + H+ (R05681, EC 1.1.1.262). Catalysed by 4-hydroxythreonine-4-phosphate dehydrogenase: pdxA (T8J41_18070), T8J41_22185.
5. 2-Amino-3-oxo-4-phosphonooxybutyrate => 3-Amino-2-oxopropyl phosphate. 2-Amino-3-oxo-4-phosphonooxybutyrate <=> 3-Amino-2-oxopropyl phosphate + CO2 (R07406, EC 1.1.1.262). Catalysed by 4-hydroxythreonine-4-phosphate dehydrogenase: pdxA, T8J41_22185.
6. 3-Amino-2-oxopropyl phosphate => Pyridoxine phosphate. 3-Amino-2-oxopropyl phosphate + 1-Deoxy-D-xylulose 5-phosphate <=> Pyridoxine phosphate + Orthophosphate + 2 H2O (R05838, EC 2.6.99.2). Catalysed by pyridoxine 5-phosphate synthase: T8J41_13030.
7. Pyridoxine phosphate => Pyridoxal phosphate. Pyridoxine phosphate + Oxygen <=> Hydrogen peroxide + Pyridoxal phosphate (R00278, EC 1.4.3.5). Catalysed by pyridoxamine 5'-phosphate oxidase: pdxH (T8J41_00030).

NAD biosynthesis, tryptophan => quinolinate => NAD (module M00912, partly present):
1. L-Tryptophan => L-Formylkynurenine. L-Tryptophan + Oxygen <=> L-Formylkynurenine (R00678, EC 1.13.11.11). Catalysed by tryptophan 2,3-dioxygenase: kynA (T8J41_06380).
2. L-Formylkynurenine => L-Kynurenine. L-Formylkynurenine + H2O <=> Formate + L-Kynurenine (R01959, EC 3.5.1.9). Catalysed by arylformamidase: T8J41_02295.
3. L-Kynurenine => 3-Hydroxy-L-kynurenine. Reaction R01960. No gene is listed for this step.
4. 3-Hydroxy-L-kynurenine => 3-Hydroxyanthranilate. 3-Hydroxy-L-kynurenine + H2O <=> 3-Hydroxyanthranilate + L-Alanine (R02668, EC 3.7.1.3). Catalysed by kynureninase: kynU (T8J41_10430).
5. 3-Hydroxyanthranilate => 2-Amino-3-carboxymuconate semialdehyde. Reaction R02665. No gene is listed for this step.
6. 2-Amino-3-carboxymuconate semialdehyde => Quinolinate. Quinolinate + H2O <=> 2-Amino-3-carboxymuconate semialdehyde (R04293). Non-enzymatic.
7. Quinolinate => Nicotinate D-ribonucleotide. Reaction R03348. No gene is listed for this step.
8. Nicotinate D-ribonucleotide => Deamino-NAD+. ATP + Nicotinate D-ribonucleotide <=> Diphosphate + Deamino-NAD+ (R03005, EC 2.7.7.18). Catalysed by nicotinate-nucleotide adenylyltransferase: T8J41_07545.
9. Deamino-NAD+ => NAD+. ATP + Deamino-NAD+ + Ammonia <=> AMP + Diphosphate + NAD+ (R00189, EC 6.3.1.5). Catalysed by NAD+ synthase: nadE (T8J41_09885), T8J41_14745, nadE (T8J41_19445).

Thiamine biosynthesis, prokaryotes, AIR (+ DXP/glycine) => TMP/TPP (module M00895, partly present):
1. Sulfur-carrier protein => Adenylyl-[sulfur-carrier protein]. Reaction R07459. No gene is listed for this step.
2. Adenylyl-[sulfur-carrier protein] => Thiocarboxy-[sulfur-carrier protein]. Reaction R07461. No gene is listed for this step.
3. New starting compound: Glycine => Iminoglycine. Glycine + Oxygen <=> Iminoglycine + Hydrogen peroxide (R07463, EC 1.4.3.19). Catalysed by glycine oxidase: thiO (T8J41_21380).
4. 1-Deoxy-D-xylulose 5-phosphate + Iminoglycine + Thiocarboxy-[sulfur-carrier protein] => 2-[(2R,5Z)-2-Carboxy-4-methylthiazol-5(2H)-ylidene]ethyl phosphate. 1-Deoxy-D-xylulose 5-phosphate + Iminoglycine + Thiocarboxy-[sulfur-carrier protein] <=> 2-[(2R,5Z)-2-Carboxy-4-methylthiazol-5(2H)-ylidene]ethyl phosphate + Sulfur-carrier protein + 2 H2O (R10247, EC 2.8.1.10). Catalysed by thiazole synthase: T8J41_21390.
5. 2-[(2R,5Z)-2-Carboxy-4-methylthiazol-5(2H)-ylidene]ethyl phosphate => 2-(2-Carboxy-4-methylthiazol-5-yl)ethyl phosphate. Reaction R09977. No gene is listed for this step.
6. New starting compound: Aminoimidazole ribotide => 4-Amino-2-methyl-5-(phosphooxymethyl)pyrimidine. Aminoimidazole ribotide + S-Adenosyl-L-methionine <=> 4-Amino-2-methyl-5-(phosphooxymethyl)pyrimidine + 5'-Deoxyadenosine + L-Methionine + Formate + CO (R03472, EC 4.1.99.17). Catalysed by phosphomethylpyrimidine synthase: thiC (T8J41_21375).
7. 4-Amino-2-methyl-5-(phosphooxymethyl)pyrimidine => 4-Amino-5-hydroxymethyl-2-methylpyrimidine diphosphate. ATP + 4-Amino-2-methyl-5-(phosphooxymethyl)pyrimidine <=> ADP + 4-Amino-5-hydroxymethyl-2-methylpyrimidine diphosphate (R04509, EC 2.7.4.7). Catalysed by hydroxymethylpyrimidine/phosphomethylpyrimidine kinase: T8J41_21400.
8. 4-Amino-5-hydroxymethyl-2-methylpyrimidine diphosphate + 2-(2-Carboxy-4-methylthiazol-5-yl)ethyl phosphate => Thiamin monophosphate. 4-Amino-5-hydroxymethyl-2-methylpyrimidine diphosphate + 2-(2-Carboxy-4-methylthiazol-5-yl)ethyl phosphate <=> Thiamin monophosphate + Diphosphate + CO2 (R10712, EC 2.5.1.3). Catalysed by thiamine-phosphate pyrophosphorylase: T8J41_08580, T8J41_21395.
9. Thiamin monophosphate => Thiamin diphosphate. Reaction R00617. No gene is listed for this step.

NAD biosynthesis, aspartate => quinolinate => NAD (module M00115, partly present):
1. L-Aspartate => Iminoaspartate. L-Aspartate + NAD+ <=> Iminoaspartate + NADH + H+ (R07410, EC 1.4.1.21). Catalysed by aspartate dehydrogenase: T8J41_11260. Alternatively: L-Aspartate + NADP+ <=> Iminoaspartate + NADPH + H+ (R07407, EC 1.4.1.21). Catalysed by aspartate dehydrogenase: T8J41_11260.
2. Iminoaspartate => Quinolinate. Reaction R04292. No gene is listed for this step.
3. Quinolinate => Nicotinate D-ribonucleotide. Reaction R03348. No gene is listed for this step.
4. Nicotinate D-ribonucleotide => Deamino-NAD+. Reaction R03005 (T8J41_07545), as in step 8 of module M00912.
5. Deamino-NAD+ => NAD+. Reaction R00189 (nadE, T8J41_14745), as in step 9 of module M00912.

Pantothenate biosynthesis, valine/L-aspartate => pantothenate (module M00119, partly present):
1. L-Valine <=> 3-Methyl-2-oxobutanoic acid. L-Valine + 2-Oxoglutarate <=> 3-Methyl-2-oxobutanoic acid + L-Glutamate (R01214, EC 2.6.1.42). Catalysed by branched-chain amino acid aminotransferase: T8J41_11840, T8J41_18925.
2. 3-Methyl-2-oxobutanoic acid => 2-Dehydropantoate. 5,10-Methylenetetrahydrofolate + 3-Methyl-2-oxobutanoic acid + H2O <=> Tetrahydrofolate + 2-Dehydropantoate (R01226, EC 2.1.2.11). Catalysed by 3-methyl-2-oxobutanoate hydroxymethyltransferase: panB (T8J41_00420).
3. 2-Dehydropantoate => (R)-Pantoate. Reaction R02472. No gene is listed for this step.
4. New starting compound: L-Aspartate => beta-Alanine. Reaction R00489. No gene is listed for this step.
5. (R)-Pantoate + beta-Alanine => Pantothenate. ATP + (R)-Pantoate + beta-Alanine <=> AMP + Diphosphate + Pantothenate (R02473, EC 6.3.2.1). Catalysed by pantoate--beta-alanine ligase: panC (T8J41_00425).

Further reactions:
* Demethylmenaquinol => Menaquinol. Demethylmenaquinol + S-Adenosyl-L-methionine <=> Menaquinol + S-Adenosyl-L-homocysteine (R09736, EC 2.1.1.163). Catalysed by demethylmenaquinone methyltransferase / 2-methoxy-6-polyprenyl-1,4-benzoquinol methylase: ubiE.
* Coproporphyrin III => Fe-coproporphyrin III. Fe-coproporphyrin III + 2 H+ <=> Coproporphyrin III + Fe2+ (R11329, EC 4.99.1.9). Catalysed by protoporphyrin/coproporphyrin ferrochelatase: hemH.
* Glycine => 5-Aminolevulinate. Succinyl-CoA + Glycine <=> 5-Aminolevulinate + CoA + CO2 (R00830, EC 2.3.1.37). Catalysed by 5-aminolevulinate synthase: hemA (T8J41_02840).
* Sirohydrochlorin => Siroheme. Siroheme + 2 H+ <=> Fe2+ + Sirohydrochlorin (R02864, EC 4.99.1.4). Catalysed by uroporphyrin-III C-methyltransferase / precorrin-2 dehydrogenase / sirohydrochlorin ferrochelatase: cysG.
* D-Glucose 1-phosphate => UDP-glucose. UTP + D-Glucose 1-phosphate <=> Diphosphate + UDP-glucose (R00289, EC 2.7.7.9). Catalysed by UTP--glucose-1-phosphate uridylyltransferase: galU (T8J41_10520).
* L-Gulonate => L-Gulono-1,4-lactone. L-Gulono-1,4-lactone + H2O <=> L-Gulonate (R02933, EC 3.1.1.17). Catalysed by gluconolactonase: T8J41_04775.
* Thiamine => Thiamin diphosphate. ATP + Thiamine <=> AMP + Thiamin diphosphate (R00619, EC 2.7.6.2). Catalysed by thiamine pyrophosphokinase: T8J41_08305.
* 3-Aminopropanal => beta-Alanine. 3-Aminopropanal + NAD+ + H2O <=> beta-Alanine + NADH + H+ (R00904, EC 1.2.1.3). Catalysed by aldehyde dehydrogenase (NAD+): T8J41_02170, T8J41_11165, T8J41_20040, T8J41_22240.
* Chorismate => 4-Amino-4-deoxychorismate. Chorismate + L-Glutamine <=> 4-Amino-4-deoxychorismate + L-Glutamate (R01716, EC 2.6.1.85). Catalysed by para-aminobenzoate synthetase component I: T8J41_10625.
* Phylloquinone => Phylloquinol. Phylloquinone + NADH + H+ <=> Phylloquinol + NAD+ (R03816, EC 1.6.5.2). Catalysed by NAD(P)H dehydrogenase (quinone): T8J41_17125; NAD(P)H dehydrogenase (quinone): T8J41_04540, wrbA (T8J41_13495), wrbA (T8J41_19880).
* Heme => Heme O. Heme + H2O + trans,trans-Farnesyl diphosphate <=> Heme O + Diphosphate (R07411, EC 2.5.1.141). Catalysed by heme o synthase: T8J41_19300.
* Heme O => Heme A. Heme O + H2O + 2 Acceptor <=> Heme A + 2 Reduced acceptor (R07412, EC 1.17.99.9). Catalysed by heme a synthase: T8J41_17535.
* GTP => 7,8-Dihydroneopterin 3'-triphosphate. GTP + H2O <=> 7,8-Dihydroneopterin 3'-triphosphate + Formate (R00424, EC 3.5.4.16). Catalysed by GTP cyclohydrolase IA: folE.
* 7,8-Dihydroneopterin 3'-triphosphate => 6-Pyruvoyltetrahydropterin. 7,8-Dihydroneopterin 3'-triphosphate <=> 6-Pyruvoyltetrahydropterin + Triphosphate (R04286, EC 4.2.3.12). Catalysed by 6-pyruvoyltetrahydropterin/6-carboxytetrahydropterin synthase: queD (T8J41_03895), T8J41_09055.
* 4-Methyl-5-(2-phosphooxyethyl)thiazole + 4-Amino-5-hydroxymethyl-2-methylpyrimidine diphosphate => Thiamin monophosphate. 4-Amino-5-hydroxymethyl-2-methylpyrimidine diphosphate + 4-Methyl-5-(2-phosphooxyethyl)thiazole <=> Diphosphate + Thiamin monophosphate (R03223, EC 2.5.1.3). Catalysed by thiamine-phosphate pyrophosphorylase: T8J41_08580, T8J41_21395.
* Menaquinone => Menaquinol. Menaquinone + H+ + NADH <=> Menaquinol + NAD+ (R02964, EC 1.6.5.2). Catalysed by NAD(P)H dehydrogenase (quinone): T8J41_17125; NAD(P)H dehydrogenase (quinone): T8J41_04540, wrbA.
* NAD+ => NADP+. ATP + NAD+ <=> ADP + NADP+ (R00104, EC 2.7.1.23). Catalysed by NAD+ kinase: T8J41_15135.
* Dihydrofolate <=> Folate. Dihydrofolate + NAD+ <=> Folate + NADH + H+ (R02235, EC 1.5.1.3). Catalysed by dihydrofolate reductase: T8J41_12945.
* Folate => Tetrahydrofolate. Tetrahydrofolate + 2 NAD+ <=> Folate + 2 NADH + 2 H+ (R00937, EC 1.5.1.3). Catalysed by dihydrofolate reductase: T8J41_12945.
* Tetrahydrofolate <=> THF-L-glutamate. ATP + Tetrahydrofolate + L-Glutamate <=> ADP + Orthophosphate + THF-L-glutamate (R00942, EC 6.3.2.17). Catalysed by dihydrofolate synthase / folylpolyglutamate synthase: T8J41_05680.
* Folate => Tetrahydrofolate. Tetrahydrofolate + 2 NADP+ <=> Folate + 2 NADPH + 2 H+ (R00940, EC 1.5.1.3). Catalysed by dihydrofolate reductase: T8J41_12945.
* Dihydrofolate <=> Folate. Dihydrofolate + NADP+ <=> Folate + NADPH + H+ (R02236, EC 1.5.1.3). Catalysed by dihydrofolate reductase: T8J41_12945.
* 4-Amino-5-hydroxymethyl-2-methylpyrimidine => 4-Amino-2-methyl-5-(phosphooxymethyl)pyrimidine. ATP + 4-Amino-5-hydroxymethyl-2-methylpyrimidine <=> ADP + 4-Amino-2-methyl-5-(phosphooxymethyl)pyrimidine (R03471, EC 2.7.1.49). Catalysed by hydroxymethylpyrimidine/phosphomethylpyrimidine kinase: T8J41_21400.
* Enzyme N6-(dihydrolipoyl)lysine <=> Enzyme N6-(lipoyl)lysine. Enzyme N6-(dihydrolipoyl)lysine + NAD+ <=> Enzyme N6-(lipoyl)lysine + NADH + H+ (R07618, EC 1.8.1.4). Catalysed by dihydrolipoyl dehydrogenase: lpdA (T8J41_08330), lpdA (T8J41_16105).
* Pyridoxal <=> Pyridoxal phosphate. ATP + Pyridoxal <=> ADP + Pyridoxal phosphate (R00174, EC 2.7.1.35). Catalysed by pyridoxine kinase: pdxY (T8J41_06620).
* L-Methionine => S-Adenosyl-L-methionine. Orthophosphate + Diphosphate + S-Adenosyl-L-methionine <=> ATP + L-Methionine + H2O (R00177, EC 2.5.1.6). Catalysed by S-adenosylmethionine synthetase: metK (T8J41_04370).
* Nicotinamide => Nicotinate. Nicotinamide + H2O <=> Nicotinate + Ammonia (R01268, EC 3.5.1.19). Catalysed by nicotinamidase/pyrazinamidase: pncA (T8J41_08890).
* Nicotinate => Nicotinate D-ribonucleotide. Nicotinate D-ribonucleotide + Diphosphate + ADP + Orthophosphate <=> Nicotinate + 5-Phospho-alpha-D-ribose 1-diphosphate + ATP + H2O + H+ (R01724, EC 6.3.4.21). Catalysed by nicotinate phosphoribosyltransferase: pncB (T8J41_14890).
* Cob(I)alamin => Cobamide coenzyme. ATP + Cob(I)alamin <=> Triphosphate + Cobamide coenzyme (R01492, EC 2.5.1.17). Catalysed by cob(I)alamin adenosyltransferase: T8J41_09130; cob(I)alamin adenosyltransferase: cobO.
* Pyridoxine <=> Pyridoxine phosphate. ATP + Pyridoxine <=> ADP + Pyridoxine phosphate (R01909, EC 2.7.1.35). Catalysed by pyridoxine kinase: pdxY.
* 3-(4-Hydroxyphenyl)pyruvate => Homogentisate. 3-(4-Hydroxyphenyl)pyruvate + Oxygen <=> Homogentisate + CO2 (R02521, EC 1.13.11.27). Catalysed by 4-hydroxyphenylpyruvate dioxygenase: hppD (T8J41_01055).
* L-Cysteine => [Enzyme]-S-sulfanylcysteine. [Enzyme]-cysteine + L-Cysteine <=> [Enzyme]-S-sulfanylcysteine + L-Alanine (R07460, EC 2.8.1.7). Catalysed by cysteine desulfurase: T8J41_15090.
* Reduced FMN => Dimethylbenzimidazole. Reduced FMN + Oxygen <=> Dimethylbenzimidazole + D-Erythrose 4-phosphate + H2O (R09083, EC 1.13.11.79). Catalysed by 5,6-dimethylbenzimidazole synthase: bluB (T8J41_13475).
* 7,8-Dihydrobiopterin => Tetrahydrobiopterin. Tetrahydrobiopterin + NADP+ <=> 7,8-Dihydrobiopterin + NADPH + H+ (R11765, EC 1.5.1.3). Catalysed by dihydrofolate reductase: T8J41_12945.
* THF-polyglutamate <=> THF-polyglutamate. ATP + THF-polyglutamate(n) + L-Glutamate <=> ADP + Orthophosphate + THF-polyglutamate(n+1) (R04241, EC 6.3.2.17). Catalysed by dihydrofolate synthase / folylpolyglutamate synthase: T8J41_05680.

Modules complete in this genome:
* Tetrahydrofolate biosynthesis, GTP => THF (M00126)
* Adenine ribonucleotide biosynthesis, IMP => ADP,ATP (M00049)
* Pyrimidine ribonucleotide biosynthesis, UMP => UDP/UTP,CDP/CTP (M00052)
* C1-unit interconversion, prokaryotes (M00140)
* Glutathione biosynthesis, glutamate => glutathione (M00118)
* Coenzyme A biosynthesis, pantothenate => CoA (M00120)
* Lipoic acid biosynthesis, plants and bacteria, octanoyl-ACP => dihydrolipoyl-E2/H (M00881)
* Molybdenum cofactor biosynthesis, GTP => molybdenum cofactor (M00880)
* Cobalamin biosynthesis, aerobic, uroporphyrinogen III => precorrin 2 => cobyrinate a,c-diamide (M00925)
